374_genome (pavan-kumar-s/community_modelling): L-lysine fermentation to acetate and butanoate
Organism: an organism or community that the file does not name
3 reactions and 4 genes.

- Phosphate + Acetyl-CoA <-> CoA + Acetylphosphate in the cytosol. acetyl-CoA:phosphate acetyltransferase (EC 2.3.1.8), encoded by NODE_2_281608_282543.
- ATP + Acetate <-> ADP + Acetylphosphate in the cytosol. ATP:acetate phosphotransferase (EC 2.7.2.1), encoded by NODE_2_284086_282911 or NODE_2_285429_284236.
- 2 NADH + 2 Oxidizedferredoxin + Crotonyl-CoA -> 2 NAD + Butyryl-CoA + 2 Reducedferredoxin in the cytosol. Butyryl-CoA dehydrogenase (Etf complex) (EC 1.3.1.109), encoded by NODE_2_462282_461287.

Genes: NODE_2_281608_282543, NODE_2_284086_282911, NODE_2_285429_284236, NODE_2_462282_461287